# Metabolic pathways - Pelagibacterium flavum (part 6 of 7)
KEGG pathway pem01100
Organism: Pelagibacterium flavum (Prokaryotes > Bacteria > Alphaproteobacteria > Pelagibacterium)
Projected from a reference pathway through KEGG orthologs, so not all of it need apply to this organism.

Further reactions
- Deoxyadenosine <=> Adenine. Deoxyadenosine + Orthophosphate <=> Adenine + 2-Deoxy-D-ribose 1-phosphate (R02557, EC 2.4.2.1). Catalysed by purine-nucleoside phosphorylase: OF122_17695; purine-nucleoside phosphorylase: deoD.
- Cob(I)yrinate a,c diamide <=> Adenosyl cobyrinate a,c diamide. Cob(I)yrinate a,c diamide + ATP <=> Adenosyl cobyrinate a,c diamide + Triphosphate (R05220, EC 2.5.1.17). Catalysed by cob(I)alamin adenosyltransferase: OF122_02940; cob(I)alamin adenosyltransferase: cobO.
- 1-(5'-Phosphoribosyl)-5-amino-4-imidazolecarboxamide <=> 5-Amino-4-imidazolecarboxyamide. 1-(5'-Phosphoribosyl)-5-amino-4-imidazolecarboxamide + Diphosphate <=> 5-Amino-4-imidazolecarboxyamide + 5-Phospho-alpha-D-ribose 1-diphosphate (R04378, EC 2.4.2.7). Catalysed by adenine phosphoribosyltransferase: OF122_05925.
- Hypoxanthine <=> Adenine. Adenine + H2O <=> Hypoxanthine + Ammonia (R01244, EC 3.5.4.2). Catalysed by adenine deaminase: ade (OF122_05740).
- Hypoxanthine <=> Deoxyinosine. Deoxyinosine + Orthophosphate <=> Hypoxanthine + 2-Deoxy-D-ribose 1-phosphate (R02748, EC 2.4.2.1). Catalysed by purine-nucleoside phosphorylase: OF122_17695; purine-nucleoside phosphorylase: deoD.
- Dimethylallyl diphosphate <=> tRNA containing 6-isopentenyladenosine. Dimethylallyl diphosphate + tRNA adenine <=> Diphosphate + tRNA containing 6-isopentenyladenosine (R01122, EC 2.5.1.75). Catalysed by tRNA dimethylallyltransferase: miaA (OF122_07940).
- 3-Methyl-2-oxobutanoic acid <=> [Dihydrolipoyllysine-residue (2-methylpropanoyl)transferase] S-(2-methylpropanoyl)dihydrolipoyllysine. 3-Methyl-2-oxobutanoic acid + Enzyme N6-(lipoyl)lysine <=> [Dihydrolipoyllysine-residue (2-methylpropanoyl)transferase] S-(2-methylpropanoyl)dihydrolipoyllysine + CO2 (R01701, EC 1.2.4.4). Catalysed by 2-oxoisovalerate dehydrogenase E1 component subunit alpha: OF122_12025; 2-oxoisovalerate dehydrogenase E1 component subunit beta: OF122_12020.
- 2-Oxobutanoate <=> 2-(alpha-Hydroxypropyl)thiamine diphosphate. 2-Oxobutanoate + Thiamin diphosphate <=> 2-(alpha-Hydroxypropyl)thiamine diphosphate + CO2 (R10996, EC 1.2.4.4). Catalysed by 2-oxoisovalerate dehydrogenase E1 component subunit alpha: OF122_12025; 2-oxoisovalerate dehydrogenase E1 component subunit beta: OF122_12020.
- 2-(alpha-Hydroxypropyl)thiamine diphosphate <=> Enzyme N6-(S-propyldihydrolipoyl)lysine. 2-(alpha-Hydroxypropyl)thiamine diphosphate + Enzyme N6-(lipoyl)lysine <=> Enzyme N6-(S-propyldihydrolipoyl)lysine + Thiamin diphosphate (R10997, EC 1.2.4.4). Catalysed by 2-oxoisovalerate dehydrogenase E1 component subunit alpha: OF122_12025; 2-oxoisovalerate dehydrogenase E1 component subunit beta: OF122_12020.
- (S)-3-Methyl-2-oxopentanoic acid <=> [Dihydrolipoyllysine-residue (2-methylpropanoyl)transferase] S-(2-methylbutanoyl)dihydrolipoyllysine. (S)-3-Methyl-2-oxopentanoic acid + Enzyme N6-(lipoyl)lysine <=> [Dihydrolipoyllysine-residue (2-methylpropanoyl)transferase] S-(2-methylbutanoyl)dihydrolipoyllysine + CO2 (R04225, EC 1.2.4.4). Catalysed by 2-oxoisovalerate dehydrogenase E1 component subunit alpha: OF122_12025; 2-oxoisovalerate dehydrogenase E1 component subunit beta: OF122_12020.
- (S)-2-Methylbutanoyl-CoA <=> [Dihydrolipoyllysine-residue (2-methylpropanoyl)transferase] S-(2-methylbutanoyl)dihydrolipoyllysine. (S)-2-Methylbutanoyl-CoA + Enzyme N6-(dihydrolipoyl)lysine <=> CoA + [Dihydrolipoyllysine-residue (2-methylpropanoyl)transferase] S-(2-methylbutanoyl)dihydrolipoyllysine (R03174, EC 2.3.1.168). Catalysed by 2-oxoisovalerate dehydrogenase E2 component (dihydrolipoyl transacylase): OF122_12015.
- alpha-D-Glucose <=> D-Fructose (R00878, EC 5.3.1.5). Catalysed by xylose isomerase: xylA (OF122_00165).
- D-Fructose <=> D-Fructose 6-phosphate. ATP + D-Fructose <=> ADP + D-Fructose 6-phosphate (R00760, EC 2.7.1.4). Catalysed by fructokinase: OF122_03805.
- D-Fructose 1-phosphate <=> Glycerone phosphate. D-Fructose 1-phosphate <=> Glycerone phosphate + D-Glyceraldehyde (R02568, EC 4.1.2.13). Catalysed by fructose-bisphosphate aldolase, class I: OF122_04410.
- D-Mannose <=> D-Mannose 6-phosphate. Protein N(pi)-phospho-L-histidine + D-Mannose <=> Protein histidine + D-Mannose 6-phosphate (R02630, EC 2.7.1.191). Catalysed by mannose PTS system EIIA component: OF122_19235.
- alpha-D-Glucose <=> beta-D-Glucose (R01602, EC 5.1.3.3). Catalysed by aldose 1-epimerase: OF122_01585.
- CTP <=> CMP. CTP + H2O <=> CMP + Diphosphate (R00515, EC 3.6.1.9, 3.6.1.-). Catalysed by nucleoside triphosphate diphosphatase: mazG; nucleoside triphosphate pyrophosphatase: OF122_00580, OF122_16330.
- CMP <=> Cytidine. CMP + H2O <=> Cytidine + Orthophosphate (R00511, EC 3.1.3.5). Catalysed by 5'/3'-nucleotidase: surE; 5'-nucleotidase / UDP-sugar diphosphatase: OF122_05640.
- Cytidine <=> Uridine. Cytidine + H2O <=> Uridine + Ammonia (R01878, EC 3.5.4.5). Catalysed by cytidine deaminase: OF122_17700.
- Uracil <=> Pseudouridine 5'-phosphate. Uracil + D-Ribose 5-phosphate <=> Pseudouridine 5'-phosphate + H2O (R01055, EC 4.2.1.70). Catalysed by pseudouridylate synthase: OF122_12070.
- CDP <=> CMP. ATP + CMP <=> ADP + CDP (R00512, EC 2.7.4.25). Catalysed by CMP/dCMP kinase: cmk (OF122_19400).
- dCTP <=> dUTP. dCTP + H2O <=> dUTP + Ammonia (R02325, EC 3.5.4.13). Catalysed by dCTP deaminase: OF122_16705.
- dUDP <=> dUMP. ATP + dUMP <=> ADP + dUDP (R02098, EC 2.7.4.9). Catalysed by dTMP kinase: tmk.
- L-Serine <=> D-Serine (R00589, EC 5.1.1.10). Catalysed by amino-acid racemase: OF122_01315.
- L-Serine <=> Dehydroalanine. L-Serine <=> Dehydroalanine + H2O (R00590, EC 4.3.1.17). Catalysed by L-serine dehydratase: OF122_04690.
- L-Serine <=> 5,10-Methylenetetrahydromethanopterin. L-Serine + 5,6,7,8-Tetrahydromethanopterin <=> 5,10-Methylenetetrahydromethanopterin + Glycine + H2O (R09099, EC 2.1.2.1). Catalysed by glycine hydroxymethyltransferase: OF122_11820.
- Chitobiose <=> N-Acetyl-D-glucosamine. Chitobiose + H2O <=> 2 N-Acetyl-D-glucosamine (R00022, EC 3.2.1.52). Catalysed by beta-N-acetylhexosaminidase: OF122_08125; hexosaminidase: OF122_05450.
- Uroporphyrinogen I <=> Coproporphyrinogen I. Uroporphyrinogen I <=> Coproporphyrinogen I + 4 CO2 (R04972, EC 4.1.1.37). Catalysed by uroporphyrinogen decarboxylase: hemE.
- Heme <=> Heme O. Heme + H2O + trans,trans-Farnesyl diphosphate <=> Heme O + Diphosphate (R07411, EC 2.5.1.141). Catalysed by heme o synthase: OF122_15920.
- Heme O <=> Heme A. Heme O + H2O + 2 Acceptor <=> Heme A + 2 Reduced acceptor (R07412, EC 1.17.99.9). Catalysed by heme a synthase: OF122_11675.
- Hydroxyproline <=> L-1-Pyrroline-3-hydroxy-5-carboxylate. Hydroxyproline + NAD+ <=> L-1-Pyrroline-3-hydroxy-5-carboxylate + NADH + H+ (R03291, EC 1.5.1.2). Catalysed by pyrroline-5-carboxylate reductase: proC.
- Hydroxyproline <=> L-1-Pyrroline-3-hydroxy-5-carboxylate. Hydroxyproline + NADP+ <=> L-1-Pyrroline-3-hydroxy-5-carboxylate + NADPH + H+ (R03293, EC 1.5.1.2). Catalysed by pyrroline-5-carboxylate reductase: proC.
- alpha-D-Ribose 1-phosphate <=> D-Ribose 5-phosphate (R01057, EC 5.4.2.2, 5.4.2.7). Catalysed by phosphoglucomutase: OF122_07475; phosphopentomutase: OF122_17670.
- UMP <=> UTP. UTP + H2O <=> UMP + Diphosphate (R00662, EC 3.6.1.9, 3.6.1.-). Catalysed by nucleoside triphosphate diphosphatase: mazG; nucleoside triphosphate pyrophosphatase: OF122_00580, OF122_16330.
- UMP <=> Uridine. UMP + H2O <=> Uridine + Orthophosphate (R00963, EC 3.1.3.5). Catalysed by 5'/3'-nucleotidase: surE; 5'-nucleotidase / UDP-sugar diphosphatase: OF122_05640.
- UMP <=> Uracil. UMP + Diphosphate <=> Uracil + 5-Phospho-alpha-D-ribose 1-diphosphate (R00966, EC 2.4.2.9). Catalysed by uracil phosphoribosyltransferase: upp (OF122_17665).
- Thiamin diphosphate <=> Thiamin triphosphate. Thiamin diphosphate + ADP <=> Thiamin triphosphate + AMP (R11319, EC 2.7.4.3). Catalysed by adenylate kinase: OF122_09430.
- Inositol 1-phosphate <=> myo-Inositol. Inositol 1-phosphate + H2O <=> myo-Inositol + Orthophosphate (R01185, EC 3.1.3.25). Catalysed by myo-inositol-1(or 4)-monophosphatase: OF122_04390, OF122_15985.
- myo-Inositol <=> 2,4,6/3,5-Pentahydroxycyclohexanone. myo-Inositol + NAD+ <=> 2,4,6/3,5-Pentahydroxycyclohexanone + NADH + H+ (R01183, EC 1.1.1.18). Catalysed by myo-inositol 2-dehydrogenase / D-chiro-inositol 1-dehydrogenase: iolG (OF122_16935).
- 2,4,6/3,5-Pentahydroxycyclohexanone <=> 3D-3,5/4-Trihydroxycyclohexane-1,2-dione. 2,4,6/3,5-Pentahydroxycyclohexanone <=> 3D-3,5/4-Trihydroxycyclohexane-1,2-dione + H2O (R02782, EC 4.2.1.44). Catalysed by inosose dehydratase: OF122_01745, iolE (OF122_16950).
- 3D-3,5/4-Trihydroxycyclohexane-1,2-dione <=> 5-Deoxy-D-glucuronate. 3D-3,5/4-Trihydroxycyclohexane-1,2-dione + H2O <=> 5-Deoxy-D-glucuronate (R08603, EC 3.7.1.22). Catalysed by 3D-(3,5/4)-trihydroxycyclohexane-1,2-dione acylhydrolase (decyclizing): iolD (OF122_16945).
- 5-Deoxy-D-glucuronate <=> 2-Deoxy-5-keto-D-gluconic acid (R08503, EC 5.3.1.30). Catalysed by 5-deoxy-glucuronate isomerase: iolB (OF122_16955).
- Links Menaquinol and Menaquinone. 2 Menaquinol + Oxygen + n H+ <=> 2 Menaquinone + 2 H2O + n H+ (R09492, EC 7.1.1.5). Catalysed by cytochrome aa3-600 menaquinol oxidase subunit II: coxB (OF122_09095).
- Menaquinone <=> Menaquinol. Menaquinone + H+ + NADH <=> Menaquinol + NAD+ (R02964, EC 1.6.5.2). Catalysed by NAD(P)H dehydrogenase (quinone): OF122_17075; NAD(P)H dehydrogenase (quinone): OF122_05930.
- 4-Hydroxybenzoate <=> 3,4-Dihydroxybenzoate. 4-Hydroxybenzoate + Oxygen + NADPH + H+ <=> 3,4-Dihydroxybenzoate + NADP+ + H2O (R01298, EC 1.14.13.2). Catalysed by p-hydroxybenzoate 3-monooxygenase: pobA (OF122_09110).
- 2-Polyprenyl-6-methoxyphenol <=> 2-Polyprenyl-6-methoxy-1,4-benzoquinone. 2-Polyprenyl-6-methoxyphenol + Oxygen <=> 2-Polyprenyl-6-methoxy-1,4-benzoquinone + H2O (R08773, EC 1.14.13.-). Catalysed by 2-octaprenyl-6-methoxyphenol hydroxylase: OF122_00680, OF122_10710.
- 2-Polyprenyl-6-methoxy-1,4-benzoquinone <=> 2-Polyprenyl-3-methyl-6-methoxy-1,4-benzoquinone. 2-Polyprenyl-6-methoxy-1,4-benzoquinone + S-Adenosyl-L-methionine <=> 2-Polyprenyl-3-methyl-6-methoxy-1,4-benzoquinone + S-Adenosyl-L-homocysteine (R08774). Catalysed by demethylmenaquinone methyltransferase / 2-methoxy-6-polyprenyl-1,4-benzoquinol methylase: ubiE.
- Links Ubiquinol and Ubiquinone. 2 Ubiquinol + Oxygen + 4 H+ <=> 2 Ubiquinone + 2 H2O + 4 H+ (R11325, EC 7.1.1.7). Catalysed by cytochrome bd ubiquinol oxidase subunit I: OF122_05400; cytochrome bd ubiquinol oxidase subunit II: cydB (OF122_05405).
- Carboxynorspermidine <=> Norspermidine. Carboxynorspermidine <=> Norspermidine + CO2 (R09082, EC 4.1.1.96). Catalysed by carboxynorspermidine decarboxylase: OF122_14295.
- meso-2,6-Diaminoheptanedioate <=> UDP-N-acetylmuramoyl-L-alanyl-gamma-D-glutamyl-meso-2,6-diaminopimelate. ATP + UDP-N-acetylmuramoyl-L-alanyl-D-glutamate + meso-2,6-Diaminoheptanedioate <=> ADP + Orthophosphate + UDP-N-acetylmuramoyl-L-alanyl-gamma-D-glutamyl-meso-2,6-diaminopimelate (R02788, EC 6.3.2.13). Catalysed by UDP-N-acetylmuramoyl-L-alanyl-D-glutamate--2,6-diaminopimelate ligase: OF122_07650.
- UDP-N-acetylmuramoyl-L-alanyl-gamma-D-glutamyl-meso-2,6-diaminopimelate <=> UDP-N-acetylmuramoyl-L-alanyl-D-glutamyl-6-carboxy-L-lysyl-D-alanyl-D-alanine. ATP + UDP-N-acetylmuramoyl-L-alanyl-gamma-D-glutamyl-meso-2,6-diaminopimelate + D-Alanyl-D-alanine <=> ADP + Orthophosphate + UDP-N-acetylmuramoyl-L-alanyl-D-glutamyl-6-carboxy-L-lysyl-D-alanyl-D-alanine (R04617, EC 6.3.2.10). Catalysed by UDP-N-acetylmuramoyl-tripeptide--D-alanyl-D-alanine ligase: murF (OF122_07655).
- UDP-N-acetylmuramoyl-L-alanyl-D-glutamyl-6-carboxy-L-lysyl-D-alanyl-D-alanine <=> Undecaprenyl-diphospho-N-acetylmuramoyl-L-alanyl-D-glutamyl-meso-2,6-diaminopimeloyl-D-alanyl-D-alanine. UDP-N-acetylmuramoyl-L-alanyl-D-glutamyl-6-carboxy-L-lysyl-D-alanyl-D-alanine + di-trans,poly-cis-Undecaprenyl phosphate <=> UMP + Undecaprenyl-diphospho-N-acetylmuramoyl-L-alanyl-D-glutamyl-meso-2,6-diaminopimeloyl-D-alanyl-D-alanine (R05630, EC 2.7.8.13). Catalysed by phospho-N-acetylmuramoyl-pentapeptide-transferase: mraY (OF122_07660).
- Undecaprenyl-diphospho-N-acetylmuramoyl-L-alanyl-D-glutamyl-meso-2,6-diaminopimeloyl-D-alanyl-D-alanine <=> Undecaprenyl-diphospho-N-acetylmuramoyl-(N-acetylglucosamine)-L-alanyl-D-glutamyl-meso-2,6-diaminopimeloyl-D-alanyl-D-alanine. Undecaprenyl-diphospho-N-acetylmuramoyl-L-alanyl-D-glutamyl-meso-2,6-diaminopimeloyl-D-alanyl-D-alanine + UDP-N-acetyl-alpha-D-glucosamine <=> Undecaprenyl-diphospho-N-acetylmuramoyl-(N-acetylglucosamine)-L-alanyl-D-glutamyl-meso-2,6-diaminopimeloyl-D-alanyl-D-alanine + UDP (R05032, EC 2.4.1.227). Catalysed by UDP-N-acetylglucosamine--N-acetylmuramyl-(pentapeptide) pyrophosphoryl-undecaprenol N-acetylglucosamine transferase: murG (OF122_07670).
- UDP-glucose <=> D-Glucose 1-phosphate. UDP-glucose + H2O <=> UMP + D-Glucose 1-phosphate (R00287, EC 3.6.1.9). Catalysed by nucleoside triphosphate diphosphatase: mazG.
- Sucrose <=> D-Glucose + D-Fructose. Sucrose + H2O <=> D-Fructose + D-Glucose (R00801, EC 3.2.1.20). Catalysed by alpha-glucosidase: OF122_16175, OF122_16255.
- UDP-glucose <=> alpha,alpha'-Trehalose 6-phosphate. UDP-glucose + alpha-D-Glucose 6-phosphate <=> UDP + alpha,alpha'-Trehalose 6-phosphate (R02737, EC 2.4.1.15). Catalysed by trehalose 6-phosphate synthase: OF122_05790.
- alpha,alpha'-Trehalose 6-phosphate <=> alpha,alpha-Trehalose. alpha,alpha'-Trehalose 6-phosphate + H2O <=> alpha,alpha-Trehalose + Orthophosphate (R02778, EC 3.1.3.12). Catalysed by trehalose 6-phosphate phosphatase: otsB (OF122_05795).
- Cellobiose <=> D-Glucose. Cellobiose + H2O <=> 2 D-Glucose (R00306, EC 3.2.1.21). Catalysed by beta-glucosidase: OF122_16215.
- Cellodextrin <=> Cellobiose. Cellodextrin + (n-2) H2O <=> (n-2) D-Glucose + Cellobiose (R02887, EC 3.2.1.21). Catalysed by beta-glucosidase: OF122_16215.
- beta-D-Glucoside <=> D-Glucose. beta-D-Glucoside + H2O <=> D-Glucose + ROH (R03527, EC 3.2.1.21). Catalysed by beta-glucosidase: OF122_16215.
- D-Glucuronolactone <=> D-Glucarate. D-Glucuronolactone + NAD+ + 2 H2O <=> D-Glucarate + NADH + H+ (R02957, EC 1.2.1.3). Catalysed by aldehyde dehydrogenase (NAD+): OF122_17685.
- L-Arabinonate <=> 2-Dehydro-3-deoxy-L-arabinonate. L-Arabinonate <=> 2-Dehydro-3-deoxy-L-arabinonate + H2O (R02522, EC 4.2.1.25). Catalysed by L-arabonate dehydrase: araD (OF122_17170).
- O-Succinyl-L-homoserine <=> L-Homocysteine. O-Succinyl-L-homoserine + Hydrogen sulfide <=> L-Homocysteine + Succinate (R01288, EC 2.5.1.-). Catalysed by O-succinylhomoserine sulfhydrylase: metZ (OF122_16710).
- Indole-3-acetaldehyde <=> Indole-3-acetate. Indole-3-acetaldehyde + NAD+ + H2O <=> Indole-3-acetate + NADH + H+ (R02678, EC 1.2.1.3). Catalysed by aldehyde dehydrogenase (NAD+): OF122_17685.
- 3-Indoleacetonitrile <=> Indole-3-acetate. 3-Indoleacetonitrile + 2 H2O <=> Indole-3-acetate + Ammonia (R03093, EC 3.5.5.1). Catalysed by nitrilase: OF122_05320.
- 4-Hydroxybenzoyl-CoA <=> 4-Hydroxybenzoate. 4-Hydroxybenzoyl-CoA + H2O <=> 4-Hydroxybenzoate + CoA (R01301, EC 3.1.2.23). Catalysed by 4-hydroxybenzoyl-CoA thioesterase: OF122_05245.
- Formylanthranilate <=> Anthranilate. Formylanthranilate + H2O <=> Formate + Anthranilate (R00988, EC 3.5.1.9). Catalysed by arylformamidase: OF122_01460.
- 3-Hydroxyanthranilate <=> Cinnavalininate. 2 3-Hydroxyanthranilate + 4 Oxygen <=> Cinnavalininate + 2 Superoxide + 2 Hydrogen peroxide + 2 H+ (R02670, EC 1.11.1.6). Catalysed by catalase: katA (OF122_07600).
- Nicotinate D-ribonucleotide <=> Nicotinate. Nicotinate D-ribonucleotide + Diphosphate + ADP + Orthophosphate <=> Nicotinate + 5-Phospho-alpha-D-ribose 1-diphosphate + ATP + H2O + H+ (R01724, EC 6.3.4.21). Catalysed by nicotinate phosphoribosyltransferase: pncB (OF122_07965).
- Nicotinate <=> Nicotinamide. Nicotinamide + H2O <=> Nicotinate + Ammonia (R01268, EC 3.5.1.19). Catalysed by nicotinamidase/pyrazinamidase: pncA (OF122_07960).
- Nicotinate D-ribonucleotide <=> Deamino-NAD+. Deamino-NAD+ + H2O <=> AMP + Nicotinate D-ribonucleotide (R03004, EC 3.6.1.9). Catalysed by nucleoside triphosphate diphosphatase: mazG.
- Nicotinate D-ribonucleotide <=> Nicotinate D-ribonucleoside. Nicotinate D-ribonucleotide + H2O <=> Nicotinate D-ribonucleoside + Orthophosphate (R03346, EC 3.1.3.5). Catalysed by 5'/3'-nucleotidase: surE; 5'-nucleotidase / UDP-sugar diphosphatase: OF122_05640.
- Nicotinate D-ribonucleoside <=> Nicotinate. Nicotinate D-ribonucleoside + Orthophosphate <=> Nicotinate + alpha-D-Ribose 1-phosphate + H+ (R02295, EC 2.4.2.1). Catalysed by purine-nucleoside phosphorylase: OF122_17695; purine-nucleoside phosphorylase: deoD.
- NAD+ <=> NADP+. ATP + NAD+ <=> ADP + NADP+ (R00104, EC 2.7.1.23). Catalysed by NAD+ kinase: OF122_08870.
- NAD+ <=> NADP+. NADPH + NAD+ + H+ <=> NADP+ + NADH + H+ (R13176, EC 7.1.1.1). Catalysed by proton-translocating NAD(P)+ transhydrogenase subunit alpha: OF122_04275, OF122_04280; proton-translocating NAD(P)+ transhydrogenase subunit beta: OF122_04285.
- dGDP <=> dGTP. dGTP + Pyruvate <=> dGDP + Phosphoenolpyruvate (R01858, EC 2.7.1.40). Catalysed by pyruvate kinase: pyk.
- dGDP <=> dGMP. ATP + dGMP <=> ADP + dGDP (R02090, EC 2.7.4.8). Catalysed by guanylate kinase: gmk.
- dCDP <=> dCMP. ATP + dCMP <=> ADP + dCDP (R01665, EC 2.7.4.25). Catalysed by CMP/dCMP kinase: cmk.
- Links Enzyme N6-(lipoyl)lysine + 4-Methyl-2-oxopentanoate and [Dihydrolipoyllysine-residue (2-methylpropanoyl)transferase] S-(3-methylbutanoyl)dihydrolipoyllysine. 4-Methyl-2-oxopentanoate + Enzyme N6-(lipoyl)lysine <=> [Dihydrolipoyllysine-residue (2-methylpropanoyl)transferase] S-(3-methylbutanoyl)dihydrolipoyllysine + CO2 (R01702, EC 1.2.4.4). Catalysed by 2-oxoisovalerate dehydrogenase E1 component subunit alpha: OF122_12025; 2-oxoisovalerate dehydrogenase E1 component subunit beta: OF122_12020.
- L-Alanine <=> Pyruvate. L-Alanine + NAD+ + H2O <=> Pyruvate + Ammonia + NADH + H+ (R00396, EC 1.4.1.1). Catalysed by alanine dehydrogenase: ald (OF122_07485).
- L-Alanine <=> D-Alanine (R00401, EC 5.1.1.1). Catalysed by alanine racemase: alr (OF122_13440).
- 2,3-Dihydroxytoluene <=> 2-Hydroxy-6-keto-2,4-heptadienoate. 2,3-Dihydroxytoluene + Oxygen <=> 2-Hydroxy-6-keto-2,4-heptadienoate (R04089, EC 1.13.11.2). Catalysed by catechol 2,3-dioxygenase: OF122_03775.
- L-Arginine <=> D-Arginine (R00567, EC 5.1.1.10). Catalysed by amino-acid racemase: OF122_01315.
- L-Arginine <=> Octopine. Octopine + H2O + Acceptor <=> L-Arginine + Pyruvate + Reduced acceptor (R12707). Catalysed by octopine oxidase subunit A: OF122_00235; octopine oxidase subunit B: OF122_00245.
- Indole <=> L-Tryptophan. L-Serine + Indole <=> L-Tryptophan + H2O (R00674, EC 4.2.1.20). Catalysed by tryptophan synthase alpha chain: trpA; tryptophan synthase beta chain: trpB.
- 3-Dehydroshikimate <=> Shikimate. Shikimate + NAD+ <=> 3-Dehydroshikimate + NADH + H+ (R06847, EC 1.1.1.24). Catalysed by quinate/shikimate dehydrogenase (NAD+): OF122_04930.
- Pyridoxal phosphate <=> Pyridoxamine phosphate. Pyridoxamine phosphate + H2O + Oxygen <=> Pyridoxal phosphate + Ammonia + Hydrogen peroxide (R00277, EC 1.4.3.5). Catalysed by pyridoxamine 5'-phosphate oxidase: pdxH.
- D-Glucono-1,5-lactone <=> D-Glucose. D-Glucose + Ubiquinone <=> D-Glucono-1,5-lactone + Ubiquinol (R06620, EC 1.1.5.2). Catalysed by quinoprotein glucose dehydrogenase: OF122_14950.
- D-Gluconic acid <=> 6-Phospho-D-gluconate. ATP + D-Gluconic acid <=> ADP + 6-Phospho-D-gluconate (R01737, EC 2.7.1.12). Catalysed by gluconokinase: OF122_08720.
- 2-Dehydro-3-deoxy-D-gluconate <=> (4S)-4,6-Dihydroxy-2,5-dioxohexanoate. 2-Dehydro-3-deoxy-D-gluconate + NAD+ <=> (4S)-4,6-Dihydroxy-2,5-dioxohexanoate + NADH + H+ (R01542, EC 1.1.1.127). Catalysed by 2-dehydro-3-deoxy-D-gluconate 5-dehydrogenase: OF122_04895.
- O-Phospho-L-serine <=> L-Cysteine. O-Phospho-L-serine + Hydrogen sulfide <=> L-Cysteine + Orthophosphate (R07274, EC 2.5.1.47). Catalysed by cysteine synthase: OF122_11380.
- Thymine <=> Thymidine. Thymidine + Orthophosphate <=> Thymine + 2-Deoxy-D-ribose 1-phosphate (R01570, EC 2.4.2.4). Catalysed by thymidine phosphorylase: OF122_06670, deoA (OF122_17675).
- Thymidine <=> dTMP. ATP + Thymidine <=> ADP + dTMP (R01567, EC 2.7.1.21). Catalysed by thymidine kinase: OF122_06240.
- dTTP <=> dTMP. dTTP + H2O <=> dTMP + Diphosphate (R11323, EC 3.6.1.9, 3.6.1.-). Catalysed by nucleoside triphosphate diphosphatase: mazG; nucleoside triphosphate pyrophosphatase: OF122_00580, OF122_16330.
- Thymidine <=> dTMP. dTMP + H2O <=> Thymidine + Orthophosphate (R01569, EC 3.1.3.5, 3.1.3.89). Catalysed by 5'/3'-nucleotidase: surE; 5'-nucleotidase: OF122_15600; 5'-nucleotidase / UDP-sugar diphosphatase: OF122_05640.
- 3-Hydroxypimeloyl-CoA <=> 3-Oxopimeloyl-CoA. 3-Hydroxypimeloyl-CoA + NAD+ <=> 3-Oxopimeloyl-CoA + NADH + H+ (R05305, EC 1.1.1.35). Catalysed by 3-hydroxyacyl-CoA dehydrogenase / enoyl-CoA hydratase / 3-hydroxybutyryl-CoA epimerase: OF122_04180.
- Biotin <=> Biotinyl-5'-AMP. ATP + Biotin <=> Diphosphate + Biotinyl-5'-AMP (R01074, EC 6.3.4.15). Catalysed by BirA family transcriptional regulator, biotin operon repressor / biotin---[acetyl-CoA-carboxylase] ligase: OF122_11105.
- Biotinyl-5'-AMP <=> Holo-[carboxylase]. Biotinyl-5'-AMP + Apo-[carboxylase] <=> AMP + Holo-[carboxylase] (R05145, EC 6.3.4.15). Catalysed by BirA family transcriptional regulator, biotin operon repressor / biotin---[acetyl-CoA-carboxylase] ligase: OF122_11105.
- Allantoate <=> (S)-Ureidoglycine. Allantoate + H2O <=> (S)-Ureidoglycine + Ammonia + CO2 (R02423, EC 3.5.3.9). Catalysed by allantoate deiminase: OF122_12605.
- (S)-Ureidoglycine <=> (S)-Ureidoglycolate. (S)-Ureidoglycine + H2O <=> (S)-Ureidoglycolate + Ammonia (R05554, EC 3.5.3.26). Catalysed by (S)-ureidoglycine aminohydrolase: OF122_05675.
- (S)-Ureidoglycolate <=> Urea. (S)-Ureidoglycolate <=> Glyoxylate + Urea (R00776, EC 4.3.2.3). Catalysed by ureidoglycolate lyase: OF122_05670.
- Urea-1-carboxylate <=> CO2. Urea-1-carboxylate + H2O <=> 2 CO2 + 2 Ammonia (R00005, EC 3.5.1.54). Catalysed by allophanate hydrolase: OF122_10640.
- Urea <=> HCO3-. Urea + 2 H2O <=> HCO3- + 2 Ammonia (R13420, EC 3.5.1.5). Catalysed by urease subunit alpha: ureC (OF122_19090); urease subunit beta: OF122_19080; urease subunit gamma: OF122_19070.
- HCO3- <=> CO2. HCO3- + H+ <=> CO2 + H2O (R10092, EC 4.2.1.1). Catalysed by carbonic anhydrase: OF122_01155.
- Maltose <=> D-Glucose. Maltose + H2O <=> 2 D-Glucose (R00028, EC 3.2.1.20). Catalysed by alpha-glucosidase: OF122_16175, OF122_16255.
- 4a-Hydroxytetrahydrobiopterin <=> Dihydrobiopterin. 4a-Hydroxytetrahydrobiopterin <=> Dihydrobiopterin + H2O (R04734, EC 4.2.1.96). Catalysed by 4a-hydroxytetrahydrobiopterin dehydratase: OF122_01000.
- Naringenin <=> Naringenin 7-O-beta-D-glucoside. Naringenin 7-O-beta-D-glucoside + H2O <=> Naringenin + beta-D-Glucose (R13081, EC 3.2.1.21). Catalysed by beta-glucosidase: OF122_16215.
- N-Acetylneuraminate <=> N-Acetyl-D-mannosamine. N-Acetylneuraminate <=> N-Acetyl-D-mannosamine + Pyruvate (R01811, EC 4.1.3.3). Catalysed by N-acetylneuraminate lyase: OF122_12570.
- Ectoine <=> 5-Hydroxyectoine. Ectoine + 2-Oxoglutarate + Oxygen <=> 5-Hydroxyectoine + Succinate + CO2 (R08050, EC 1.14.11.55). Catalysed by ectoine hydroxylase: thpD (OF122_18735).
- (S)-4-Hydroxymandelonitrile <=> Dhurrin. Dhurrin + H2O <=> (S)-4-Hydroxymandelonitrile + beta-D-Glucose (R10035, EC 3.2.1.21). Catalysed by beta-glucosidase: OF122_16215.
- Reduced FMN <=> Prenylated FMNH2. Dimethylallyl phosphate + Reduced FMN <=> Prenylated FMNH2 + Orthophosphate (R11225, EC 2.5.1.129). Catalysed by flavin prenyltransferase: OF122_14110.
- Methylamine <=> Formaldehyde. Methylamine + H2O + 2 Amicyanin <=> Formaldehyde + Ammonia + 2 Reduced amicyanin + 2 H+ (R00606, EC 1.4.9.1). Catalysed by methylamine dehydrogenase light chain: OF122_03140; methylamine dehydrogenase heavy chain: OF122_03155.
- S-(Hydroxymethyl)glutathione <=> S-Formylglutathione. S-(Hydroxymethyl)glutathione + NAD+ <=> S-Formylglutathione + NADH + H+ (R06983, EC 1.1.1.284). Catalysed by S-(hydroxymethyl)glutathione dehydrogenase / alcohol dehydrogenase: OF122_08910.
- 5-Oxoproline <=> L-Glutamate. ATP + 5-Oxoproline + 2 H2O <=> ADP + Orthophosphate + L-Glutamate (R00251, EC 3.5.2.9). Catalysed by 5-oxoprolinase (ATP-hydrolysing) subunit A: OF122_10635.
- Propanoate <=> Propanoyl-CoA. ATP + Propanoate + CoA <=> AMP + Diphosphate + Propanoyl-CoA (R00925, EC 6.2.1.1). Catalysed by acetyl-CoA synthetase: acs.
- myo-Inositol 4-phosphate <=> myo-Inositol. myo-Inositol 4-phosphate + H2O <=> myo-Inositol + Orthophosphate (R01186, EC 3.1.3.25). Catalysed by myo-inositol-1(or 4)-monophosphatase: OF122_04390, OF122_15985.
- 4-Aminobutyraldehyde <=> 4-Aminobutanoate. 4-Aminobutyraldehyde + NADP+ + H2O <=> 4-Aminobutanoate + NADPH + H+ (R01986, EC 1.2.1.3). Catalysed by aldehyde dehydrogenase (NAD+): OF122_17685.
- 4-Aminobutyraldehyde <=> 4-Aminobutanoate. 4-Aminobutyraldehyde + NAD+ + H2O <=> 4-Aminobutanoate + NADH + H+ (R02549, EC 1.2.1.19, 1.2.1.3). Catalysed by aldehyde dehydrogenase (NAD+): OF122_17685; aminobutyraldehyde dehydrogenase: OF122_12165.
- Carboxyspermidine <=> Spermidine. Carboxyspermidine <=> Spermidine + CO2 (R09081, EC 4.1.1.96). Catalysed by carboxynorspermidine decarboxylase: OF122_14295.
- 5-Hydroxy-N-formylkynurenine <=> 5-Hydroxykynurenine. 5-Hydroxy-N-formylkynurenine + H2O <=> 5-Hydroxykynurenine + Formate (R04911, EC 3.5.1.9). Catalysed by arylformamidase: OF122_01460.
- 3,4-Dihydroxymandelaldehyde <=> 3,4-Dihydroxyphenylethyleneglycol. 3,4-Dihydroxyphenylethyleneglycol + NAD+ <=> 3,4-Dihydroxymandelaldehyde + NADH + H+ (R04880, EC 1.1.1.1). Catalysed by S-(hydroxymethyl)glutathione dehydrogenase / alcohol dehydrogenase: OF122_08910.
- Creatinine <=> Creatine. Creatinine + H2O <=> Creatine (R01884, EC 3.5.2.10). Catalysed by creatinine amidohydrolase: OF122_03855.
- N-Methylhydantoin <=> N-Carbamoylsarcosine. ATP + N-Methylhydantoin + 2 H2O <=> ADP + Orthophosphate + N-Carbamoylsarcosine (R03187, EC 3.5.2.14). Catalysed by N-methylhydantoinase A: OF122_01695; N-methylhydantoinase B: OF122_01700.
- L-Glutamate 5-semialdehyde <=> L-Glutamate. L-Glutamate 5-semialdehyde + NAD+ + H2O <=> L-Glutamate + NADH + H+ (R00245, EC 1.2.1.88). Catalysed by RHH-type transcriptional regulator, proline utilization regulon repressor / proline dehydrogenase / delta 1-pyrroline-5-carboxylate dehydrogenase: putA.
- 3'-Phosphoadenylyl sulfate <=> Adenylyl sulfate. 3'-Phosphoadenylyl sulfate + H2O <=> Adenylyl sulfate + Orthophosphate (R00508, EC 3.1.3.7). Catalysed by 3'(2'), 5'-bisphosphate nucleotidase: cysQ (OF122_02510).
- Parapyruvate <=> Pyruvate. Parapyruvate <=> 2 Pyruvate (R00008, EC 4.1.3.17). Catalysed by 4-hydroxy-4-methyl-2-oxoglutarate aldolase: OF122_18475.
- D-Galactose <=> D-Galactono-1,4-lactone. D-Galactose + NAD+ <=> D-Galactono-1,4-lactone + NADH + H+ (R01094, EC 1.1.1.48). Catalysed by D-galactose 1-dehydrogenase: OF122_17165.
- D-Galactose <=> D-Galactono-1,4-lactone. D-Galactose + NADP+ <=> D-Galactono-1,4-lactone + NADPH + H+ (R01097, EC 1.1.1.48). Catalysed by D-galactose 1-dehydrogenase: OF122_17165.
- Arabinan <=> L-Arabinose. Arabinan + H2O <=> Arabinan + L-Arabinose (R01762, EC 3.2.1.55). Catalysed by alpha-L-arabinofuranosidase: OF122_01545.
- Raffinose <=> Sucrose. Raffinose + H2O <=> D-Galactose + Sucrose (R01103, EC 3.2.1.22). Catalysed by alpha-galactosidase: OF122_15365.
- Melibiose <=> D-Glucose. Melibiose + H2O <=> D-Galactose + D-Glucose (R01101, EC 3.2.1.22). Catalysed by alpha-galactosidase: OF122_15365.
- D-Gal alpha 1->6D-Gal alpha 1->6D-Glucose <=> D-Galactose. D-Gal alpha 1->6D-Gal alpha 1->6D-Glucose + H2O <=> D-Galactose + Melibiose (R05549, EC 3.2.1.22). Catalysed by alpha-galactosidase: OF122_15365.
- Raffinose <=> Stachyose. Stachyose + H2O <=> Raffinose + D-Galactose (R03634, EC 3.2.1.22). Catalysed by alpha-galactosidase: OF122_15365.
- sn-Glycerol 3-phosphate <=> Glycerone phosphate. sn-Glycerol 3-phosphate + NAD+ <=> Glycerone phosphate + NADH + H+ (R00842, EC 1.1.1.94). Catalysed by glycerol-3-phosphate dehydrogenase (NAD(P)+): OF122_01050.
- sn-Glycerol 3-phosphate <=> Glycerone phosphate. sn-Glycerol 3-phosphate + NADP+ <=> Glycerone phosphate + NADPH + H+ (R00844, EC 1.1.1.94). Catalysed by glycerol-3-phosphate dehydrogenase (NAD(P)+): OF122_01050.
- sn-Glycerol 3-phosphate <=> Glycerol. ATP + Glycerol <=> ADP + sn-Glycerol 3-phosphate (R00847, EC 2.7.1.30). Catalysed by glycerol kinase: glpK (OF122_16290).
- sn-Glycerol 3-phosphate <=> Glycerone phosphate. sn-Glycerol 3-phosphate + FAD <=> Glycerone phosphate + FADH2 (R00848, EC 1.1.5.3). Catalysed by glycerol-3-phosphate dehydrogenase: glpD (OF122_13495).
- sn-Glycerol 3-phosphate <=> 1-Acyl-sn-glycerol 3-phosphate. Acyl phosphate + sn-Glycerol 3-phosphate <=> 1-Acyl-sn-glycerol 3-phosphate + Orthophosphate (R12241, EC 2.3.1.275). Catalysed by acyl phosphate:glycerol-3-phosphate acyltransferase: plsY (OF122_09685).
- N-Acetyl-D-glucosamine 6-phosphate <=> D-Glucosamine 6-phosphate. N-Acetyl-D-glucosamine 6-phosphate + H2O <=> D-Glucosamine 6-phosphate + Acetate (R02059, EC 3.5.1.25). Catalysed by N-acetylglucosamine-6-phosphate deacetylase: nagA (OF122_17965).
- N-Acetyl-D-glucosamine 6-phosphate <=> N-Acetylmuramic acid 6-phosphate. (R)-Lactate + N-Acetyl-D-glucosamine 6-phosphate <=> N-Acetylmuramic acid 6-phosphate + H2O (R08555, EC 4.2.1.126). Catalysed by N-acetylmuramic acid 6-phosphate etherase: OF122_17980.
- Lactosylceramide <=> Globotriaosylceramide. H2O + Globotriaosylceramide <=> D-Galactose + Lactosylceramide (R05961, EC 3.2.1.22). Catalysed by alpha-galactosidase: OF122_15365.
- Globotriaosylceramide <=> Globoside. H2O + Globoside <=> N-Acetyl-D-galactosamine + Globotriaosylceramide (R05963, EC 3.2.1.52). Catalysed by hexosaminidase: OF122_05450.
- GM3 <=> GM2. GM2 + H2O <=> GM3 + N-Acetyl-D-galactosamine (R06004, EC 3.2.1.52). Catalysed by hexosaminidase: OF122_05450.
- CDP-diacylglycerol <=> Phosphatidylglycerophosphate. CDP-diacylglycerol + sn-Glycerol 3-phosphate <=> CMP + Phosphatidylglycerophosphate (R01801, EC 2.7.8.5). Catalysed by CDP-diacylglycerol---glycerol-3-phosphate 3-phosphatidyltransferase: pgsA (OF122_06075).
- Cardiolipin <=> Phosphatidylglycerol. 2 Phosphatidylglycerol <=> Cardiolipin + Glycerol (R07390, EC 2.7.8.-). Catalysed by cardiolipin synthase A/B: cls (OF122_11385).
- D-Glucose 6-phosphate <=> D-Fructose 6-phosphate (R00771, EC 5.3.1.9). Catalysed by glucose-6-phosphate isomerase: pgi.
- Lactosylceramide sulfate <=> Gangliotriaosylceramide-II3 sulfate. Gangliotriaosylceramide-II3 sulfate + H2O <=> Lactosylceramide sulfate + N-Acetyl-D-galactosamine (R12963, EC 3.2.1.52). Catalysed by hexosaminidase: OF122_05450.
